iAO358 (areias03/tmCOM): Nucleotide sugars metabolism
Organism: an organism or community that the file does not name
4 reactions.

1. rmlA (rmlA_1)
   dTTP + D-glucose 1-phosphate ⇌ dTDP-glucose + diphosphate  (cytoplasm)

2. rmlB (rmlB_1)
   dTDP-glucose → dTDP-4-dehydro-6-deoxy-D-glucose + H2O  (cytoplasm)

3. cpsM (cpsM_1)
   dTDP-4-dehydro-6-deoxy-D-glucose → dTDP-4-dehydro-6-deoxy-L-mannose  (cytoplasm)

4. rmlC (rmlC_1)
   dTDP-4-dehydro-6-deoxy-L-mannose + H(+) + NADPH ⇌ dTDP-rhamnose + NADP(+)  (cytoplasm)